Lactobacillus plantarum strain TMW 1.277 (Tjmoutinho/Lactobacillus): Phenylalanine metabolism
Organism: Lactiplantibacillus plantarum
3 reactions and 4 genes.
The model file names no subsystems; reactions are grouped by the subsystem or pathway that their identifiers have in BiGG, VMH, KEGG or MetaCyc, so a group may be only a fragment of its pathway.

1. 2-phenylacetamide amidohydrolase, EC 3.5.1.4
   H2O + H+ + 2-Phenylacetamide ⇌ NH3 + PACT  (cytosol)
   Genes: 1590_._470_._peg_._385

2. acetaldehyde:NAD+ oxidoreductase (CoA-acetylating), EC 1.2.1.10
   NAD + CoA + Acetaldehyde ⇌ NADH + Acetyl-CoA + H+  (cytosol)
   Genes: 1590_._470_._peg_._284 or 1590_._470_._peg_._3015

3. L-Phenylalanine:2-oxoglutarate aminotransferase, EC 2.6.1.1, 2.6.1.5, 2.6.1.57
   2-Oxoglutarate + L-Phenylalanine ⇌ L-Glutamate + Phenylpyruvate  (cytosol)
   Genes: 1590_._470_._peg_._2152